# Cardiolipin Biosynthesis CL(20:5(5Z,8Z,11Z,14Z,17Z)/20:5(5Z,8Z,11Z,14Z,17Z)/22:6(4Z,7Z,10Z,13Z,16Z,19Z)/18:1(9Z)) (SMP0338146)

Organism: Mus musculus
Category: Metabolite Pathway / Metabolic

## Description
Cardiolipin (CL) is an important component of the inner mitochondrial membrane where it constitutes about 20% of the total lipid composition. It is essential for the optimal function of numerous enzymes that are involved in mitochondrial energy metabolism (Wikipedia). Cardiolipin biosynthesis occurs mainly in the mitochondria, but there also exists an alternative synthesis route for CDP-diacylglycerol that takes place in the endoplasmic reticulum. This second route may supplement this pathway. All membrane-localized enzymes are coloured dark green in the image. First, dihydroxyacetone phosphate (or glycerone phosphate) from glycolysis is used by the cytosolic enzyme glycerol-3-phosphate dehydrogenase [NAD(+)] to synthesize sn-glycerol 3-phosphate. Second, the mitochondrial outer membrane enzyme glycerol-3-phosphate acyltransferase esterifies an acyl-group to the sn-1 position of sn-glycerol 3-phosphate to form 1-acyl-sn-glycerol 3-phosphate (lysophosphatidic acid or LPA). Third, the enzyme 1-acyl-sn-glycerol-3-phosphate acyltransferase converts LPA into phosphatidic acid (PA or 1,2-diacyl-sn-glycerol 3-phosphate) by esterifying an acyl-group to the sn-2 position of the glycerol backbone. PA is then transferred to the inner mitochondrial membrane to continue cardiolipin synthesis. Fourth, magnesium-dependent phosphatidate cytidylyltransferase catalyzes the conversion of PA into CDP-diacylglycerol. Fifth, CDP-diacylglycerol--glycerol-3-phosphate 3-phosphatidyltransferase synthesizes phosphatidylglycerophosphate (PGP). Sixth, phosphatidylglycerophosphatase and protein-tyrosine phosphatase dephosphorylates PGP to form phosphatidylglycerol (PG). Last, cardiolipin synthase catalyzes the synthesis of cardiolipin by transferring a phosphatidyl group from a second CDP-diacylglycerol to PG. It requires a divalent metal cation cofactor.

## References
PMID 3027100, PMID 3755721, PMID 3015943, PMID 1721057, PMID 16682971, PMID 16141072